One subsystem of blankName (saracardoso/Metabolic_Models), a genome-scale metabolic model of Homo sapiens: 17 reactions and 27 genes.

1. MAR00454, EC 2.7.1.28
   ATP + glyceraldehyde → ADP + GAP + H+  (cytosol)
   Evidence: PMID 12125098
   KEGG R01059; MetaNetX MNXR104940 Closed in the default model.

2. MAR04315, EC 1.1.1.14
   D-glucitol + NAD+ → fructose + H+ + NADH  (cytosol)
   Genes: SORD
   KEGG R00875; MetaNetX MNXR104283 Closed in the default model.

3. MAR04319, EC 2.7.1.1
   ATP + fructose → ADP + fructose-6-phosphate + H+  (cytosol)
   Genes: HKDC1 or HK1 or HK2 or HK3
   Evidence: PMID 16906315, 7061426, 7150652, 8717435
   KEGG R00760; MetaNetX MNXR100614 Closed in the default model.

4. MAR04297, EC 2.7.1.105
   ATP + fructose-6-phosphate → ADP + fructose-2,6-bisphosphate + H+  (cytosol)
   Genes: PFKFB4 or PFKFB2 or PFKFB1 or PFKFB3
   Evidence: PMID 7506254, 7688733
   KEGG R00757; MetaNetX MNXR102508 Closed in the default model.

5. MAR04706, EC 3.1.3.46, 3.1.3.11
   fructose-2,6-bisphosphate + H2O → fructose-6-phosphate + Pi  (cytosol)
   Genes: TIGAR or DLX4 or PFKFB4 or PFKFB2 or PFKFB1 or PFKFB3
   Evidence: PMID 11245921, 12379646, 15170386, 15581487, 16316985, 2837207
   KEGG R00763; MetaNetX MNXR106671, MNXR99466 Closed in the default model.

6. MAR04383, EC 5.3.1.8
   fructose-6-phosphate ⇌ mannose-6-phosphate  (cytosol)
   Genes: MPI
   Evidence: PMID 10571009, 12231825, 15033941, 2085314, 7702210, 8381960
   KEGG R00772; MetaNetX MNXR101382, MNXR106679

7. MAR04385, EC 5.4.2.8
   mannose-6-phosphate → mannose-1-phosphate  (cytosol)
   Genes: POLR3H or PMM1 or PMM2
   Evidence: PMID 10593562, 12889654, 15361947
   KEGG R01818; MetaNetX MNXR101729

8. MAR04386, EC 2.7.7.22, 2.7.7.13
   GDP + H+ + mannose-1-phosphate → GDP-mannose + Pi  (cytosol)
   Genes: GMPPA or RNF123 or GMPPB or AMIGO3
   Evidence: PMID 13876695
   KEGG R00883; MetaNetX MNXR101376

9. MAR04399, EC 4.2.1.47
   GDP-mannose → GDP-4-dehydro-6-deoxy-D-mannose + H2O  (cytosol)
   Genes: GMDS
   Evidence: PMID 9893952
   KEGG R00888; MetaNetX MNXR100377

10. MAR04400, EC 1.1.1.271
   GDP-4-dehydro-6-deoxy-D-mannose + H+ + NADH → GDP-L-fucose + NAD+  (cytosol)
   Genes: GFUS
   Evidence: PMID 10410995, 2428310, 9603974
   KEGG R05692; MetaNetX MNXR100108, MNXR105384

11. MAR04401, EC 2.7.7.30
   GDP-L-fucose + PPi ⇌ GTP + H+ + L-fucose-1-phosphate  (cytosol)
   Genes: TNNI3K or FPGT or FPGT-TNNI3K
   Evidence: PMID 5646162, 6251080
   KEGG R01951; MetaNetX MNXR99061

12. MAR04402, EC 2.7.1.52
   6-deoxy-L-galactose + ATP ⇌ ADP + H+ + L-fucose-1-phosphate  (cytosol)
   Genes: FCSK
   Evidence: PMID 12056818, 12413479
   KEGG R03161; MetaNetX MNXR107992, MNXR99595

13. MAR08768, EC 1.1.1.271
   GDP-4-dehydro-6-deoxy-D-mannose + H+ + NADPH → GDP-L-fucose + NADP+  (cytosol)
   Genes: GFUS
   KEGG R05692; MetaNetX MNXR100108

14. MAR04387, EC 2.7.7.13
   GTP + H+ + mannose-1-phosphate → GDP-mannose + PPi  (cytosol)
   Genes: GMPPA or GMPPB or AMIGO3
   Evidence: PMID 10025667, 8549746, 9451026
   KEGG R00885; MetaNetX MNXR101375 Closed in the default model.

15. MAR04316, EC 1.1.1.21
   D-glucitol + NADP+ ⇌ glucose + H+ + NADPH  (cytosol)
   Genes: AKR1B1 or AKR1B10
   KEGG R01787; MetaNetX MNXR104287

16. MAR04490, EC 2.7.1.1
   ATP + mannose → ADP + H+ + mannose-6-phosphate  (cytosol)
   Genes: HKDC1 or HK1 or HK2 or HK3
   Evidence: PMID 16906315, 7061426, 7150652, 8717435
   KEGG R01326; MetaNetX MNXR95795 Closed in the default model.

17. Aldehyde Reductase, EC 1.1.1.21
   D-glucitol + NAD+ → glucose + H+ + NADH  (cytosol)
   Evidence: PMID 9537432
   MetaNetX MNXR103511 Closed in the default model.

Genes: PFKFB4, PFKFB2, PFKFB1, PFKFB3, SORD, AKR1B1, AKR1B10, HKDC1, HK1, HK2, HK3, MPI, POLR3H, PMM1, PMM2, GMPPA, RNF123, GMPPB, AMIGO3, GMDS, GFUS, TNNI3K, FPGT, FPGT-TNNI3K, FCSK, TIGAR, DLX4

Subsystem: Fructose and mannose metabolism